Organism: Providencia rustigianii DSM 4541
Category: Metabolite Pathway / Metabolic
Propagated by homology from SMP0002078

Description
Many bacteria can produce hydrogen sulfide, which can be used as defense system against antibiotics and oxidative stress. This pathway is one of the hydrogen sulfide biosynthesis pathways (totally two). L-Cysteine is transported by L-cysteine ABC transporter and convert to 3-mercaptopyruvic acid by facilitation of aspartate aminotransferase. 3-Mercaptopyruvic acid is later catalyzed to form pyruvic acid and hydrogen sulfide by 3-mercaptopyruvate sulfurtransferase.

Pathway: Hydrogen Sulfide Biosynthesis I (SMP0362895)